Phenylalanine, tyrosine and tryptophan biosynthesis in Vibrio fischeri (strain MJ11)
Subsystem of Path2Models BMID000000140554, a genome-scale metabolic model of Vibrio fischeri (strain MJ11). It holds 31 reactions and 21 genes.
The model assigns no subsystems; reactions are grouped by the KEGG pathway of their KEGG reaction, so a group may be only a fragment of its pathway. Arrows are two-way because the pipeline did not curate directions.

- H2O + D-glyceraldehyde 3-phosphate + L-tryptophan zwitterion <-> L-serine + (1S,2R)-1-C-(indol-3-yl)glycerol 3-phosphate(2-) in the intracellular. L-serine hydro-lyase [adding 1-C-(indol-3-yl)glycerol 3-phosphate; L-tryptophan and glyceraldehyde-3-phosphate-forming] (EC 4.2.1.20), encoded by VFMJ11_1110 or VFMJ11_1111.
- indole + D-glyceraldehyde 3-phosphate <-> (1S,2R)-1-C-(indol-3-yl)glycerol 3-phosphate(2-) in the intracellular. (1S,2R)-1-C-(indol-3-yl)glycerol 3-phosphate D-glyceraldehyde-3-phosphate-lyase (EC 4.1.2.8, 4.2.1.20), encoded by VFMJ11_1110.
- H(+) + 1-(2-carboxylatophenylamino)-1-deoxy-D-ribulose 5-phosphate(3-) <-> CO(2) + H2O + (1S,2R)-1-C-(indol-3-yl)glycerol 3-phosphate(2-) in the intracellular. 1-(2-Carboxyphenylamino)-1-deoxy-D-ribulose-5-phosphate carboxy-lyase(cyclizing) (EC 4.1.1.48), encoded by VFMJ11_1112.
- H(+) + prephenate <-> CO(2) + H2O + keto-phenylpyruvate in the intracellular. prephenate hydro-lyase (decarboxylating; phenylpyruvate-forming) (EC 1.3.1.12, 4.2.1.51, 4.2.1.91), encoded by VFMJ11_1348 or VFMJ11_0573.
- H(+) + L-arogenate(1-) <-> CO(2) + H2O + L-phenylalanine in the intracellular. L-arogenate hydro-lyase (decarboxylating; L-phenylalanine-forming) (EC 4.2.1.51, 4.2.1.91), encoded by VFMJ11_1348 or VFMJ11_0573.
- prephenate + NAD(+) <-> NADH(2-) + CO(2) + 3-(4-hydroxyphenyl)pyruvate in the intracellular. Prephenate:NAD+ oxidoreductase(decarboxylating) (EC 1.3.1.12, 1.3.1.43, 1.3.1.52), encoded by VFMJ11_0566.
- 2-oxoglutarate + L-tyrosine zwitterion <-> 3-(4-hydroxyphenyl)pyruvate + L-glutamate in the intracellular. L-tyrosine:2-oxoglutarate aminotransferase (EC 2.6.1.1, 2.6.1.5, 2.6.1.57, 2.6.1.9), encoded by VFMJ11_A0319 or VFMJ11_1097 or VFMJ11_1581.
- CO(2) + 3-(4-hydroxyphenyl)pyruvate + NADPH <-> NADP(+) + prephenate in the intracellular. Prephenate:NADP+ oxidoreductase(decarboxylating) (EC 1.3.1.13, 1.3.1.43), encoded by VFMJ11_0566.
- H(+) + NADPH + 3-Dehydroshikimate <-> NADP(+) + shikimate in the intracellular. Shikimate:NADP+ 3-oxidoreductase (EC 1.1.1.25, 1.1.1.282), encoded by VFMJ11_2666.
- H(+) + 3-phosphoshikimate + ADP <-> ATP + shikimate in the intracellular. ATP:shikimate 3-phosphotransferase (EC 2.7.1.71), encoded by VFMJ11_2404.
- 3-Dehydroshikimate + pyrroloquinoline quinol(3-) <-> pyrroloquinoline quinone + shikimate in the intracellular. Shikimate:pyrroloquinoline-quinone 3-oxidoreductase (EC 1.1.5.8, 1.1.99.25), encoded by VFMJ11_2666.
- H(+) + NADH(2-) + 3-Dehydroshikimate <-> shikimate + NAD(+) in the intracellular. shikimate:NAD+ 3-oxidoreductase (EC 1.1.1.-, 1.1.1.25, 1.1.1.282), encoded by VFMJ11_2666.
- H2O + NAD(+) + L-phenylalanine <-> H(+) + NADH(2-) + NH4(+) + keto-phenylpyruvate in the intracellular. L-phenylalanine:NAD+ oxidoreductase (deaminating) (EC 1.4.1.20, 1.4.1.9), encoded by VFMJ11_1097 or VFMJ11_1581 or VFMJ11_A0319.
- H(+) + anthranilate + H2O + pyruvate <-> NH4(+) + chorismate(2-) in the intracellular. chorismate pyruvate-lyase (amino-accepting; anthranilate-forming) (EC 4.1.3.27), encoded by VFMJ11_1114 or VFMJ11_1115.
- chorismate(2-) + phosphate <-> 5-O-(1-carboxylatovinyl)-3-phosphonatoshikimate in the intracellular. 5-O-(1-Carboxyvinyl)-3-phosphoshikimate phosphate-lyase (chorismate-forming) (EC 4.2.3.5), encoded by VFMJ11_1937.
- 3-phosphoshikimate + phosphoenolpyruvate <-> 5-O-(1-carboxylatovinyl)-3-phosphonatoshikimate + phosphate in the intracellular. Phosphoenolpyruvate:3-phosphoshikimate 5-O-(1-carboxyvinyl)-transferase (EC 2.5.1.19), encoded by VFMJ11_1888.
- H(+) + anthranilate + pyruvate + L-glutamate <-> chorismate(2-) + L-glutamine zwitterion in the intracellular. Chorismate pyruvate-lyase (amino-accepting) (EC 4.1.3.27), encoded by VFMJ11_1114 or VFMJ11_1115.
- chorismate(2-) <-> prephenate in the intracellular. Chorismate pyruvatemutase (EC 5.4.99.5), encoded by VFMJ11_0566 or VFMJ11_0573.
- oxaloacetate + L-arogenate(1-) <-> L-aspartate(1-) + prephenate in the intracellular. L-arogenate:2-oxoglutarate aminotransferase (EC 2.6.1.57, 2.6.1.78), encoded by VFMJ11_1581.
- 2-oxoglutarate + L-arogenate(1-) <-> prephenate + L-glutamate in the intracellular. L-arogenate:2-oxoglutarate aminotransferase (EC 2.6.1.79), encoded by VFMJ11_1581.
- 2-oxoglutarate + L-phenylalanine <-> keto-phenylpyruvate + L-glutamate in the intracellular. L-Phenylalanine:2-oxoglutarate aminotransferase (EC 2.6.1.1, 2.6.1.24, 2.6.1.42, 2.6.1.5, 2.6.1.57, 2.6.1.58, 2.6.1.60, 2.6.1.7, 2.6.1.9), encoded by VFMJ11_1581 or VFMJ11_1097 or VFMJ11_A0319.
- H2O + dioxygen + L-phenylalanine <-> NH4(+) + keto-phenylpyruvate + hydrogen peroxide in the intracellular. L-Phenylalanine:oxygen oxidoreductase (deaminating) (EC 1.4.3.2), encoded by VFMJ11_1097 or VFMJ11_1581 or VFMJ11_A0319.
- H(+) + H2O + dioxygen + L-tyrosine zwitterion <-> H(+) + NH4(+) + 3-(4-hydroxyphenyl)pyruvate + hydrogen peroxide in the intracellular. L-Tyrosine:oxygen oxidoreductase (deaminating) (EC 1.4.3.2), encoded by VFMJ11_1097 or VFMJ11_1581 or VFMJ11_A0319.
- pyruvate + L-tyrosine zwitterion <-> 3-(4-hydroxyphenyl)pyruvate + L-alanine zwitterion in the intracellular. L-tyrosine:pyruvate aminotransferase (EC 2.6.1.58), encoded by VFMJ11_1097 or VFMJ11_1581 or VFMJ11_A0319.
- pyruvate + L-phenylalanine <-> keto-phenylpyruvate + L-alanine zwitterion in the intracellular. L-phenylalanine:pyruvate aminotransferase (EC 2.6.1.58), encoded by VFMJ11_1097 or VFMJ11_1581 or VFMJ11_A0319.
- H2O + L-tryptophan zwitterion <-> indole + L-serine in the intracellular. L-serine hydro-lyase (adding indole; L-tryptophan-forming) (EC 4.2.1.122, 4.2.1.20), encoded by VFMJ11_1111 or VFMJ11_1110.
- H2O + D-erythrose 4-phosphate(2-) + phosphoenolpyruvate <-> 7-phospho-2-dehydro-3-deoxy-D-arabino-heptonate + phosphate in the intracellular. Phosphoenolpyruvate:D-erythrose-4-phosphate C-(1-carboxyvinyl)transferase (phosphate hydrolysing, 2-carboxy-2-oxoethyl-forming) (EC 2.5.1.54, 4.1.2.15), encoded by VFMJ11_0565 or VFMJ11_1324 or VFMJ11_A0433.
- (-)-3-dehydroquinate + phosphate <-> 7-phospho-2-dehydro-3-deoxy-D-arabino-heptonate in the intracellular. 2-Dehydro-3-deoxy-D-arabino-heptonate 7-phosphate phosphate-lyase (cyclyzing) (EC 4.2.3.4, 4.6.1.3), encoded by VFMJ11_2403.
- anthranilate + 5-phosphoribosyl diphosphate <-> diphosphate(3-) + N-(5-phosphonato-beta-D-ribosyl)anthranilate in the intracellular. N-(5-Phospho-D-ribosyl)anthranilate:pyrophosphate phosphoribosyl-transferase (EC 2.4.2.18), encoded by VFMJ11_1113.
- N-(5-phosphonato-beta-D-ribosyl)anthranilate <-> 1-(2-carboxylatophenylamino)-1-deoxy-D-ribulose 5-phosphate(3-) in the intracellular. N-(5-Phospho-beta-D-ribosyl)anthranilate ketol-isomerase (EC 5.3.1.24), encoded by VFMJ11_1112.
- H2O + 3-Dehydroshikimate <-> (-)-3-dehydroquinate in the intracellular. 3-Dehydroquinate hydro-lyase (EC 4.2.1.10), encoded by VFMJ11_2504.